ModelinRefCondition_g3p (SystemsBioinformatics/cbmpy): Membrane Lipid Metabolism
Organism: an organism or community that the file does not name
3 reactions.
The model file names no subsystems; reactions are grouped by the subsystem or pathway that their identifiers have in BiGG, VMH, KEGG or MetaCyc, so a group may be only a fragment of its pathway.

- H+ + Malonyl-[acyl-carrier protein] + Acetyl-ACP -> CO2 + Acetoacetyl-ACP + acyl carrier protein in the cytosol. beta-ketoacyl-ACP synthase (EC 2.3.1.-, 2.3.1.179, 2.3.1.180), no gene assigned.
- acyl carrier protein + Malonyl-CoA <-> Malonyl-[acyl-carrier protein] + CoA in the cytosol. Malonyl-CoA-ACP transacylase (EC 2.3.1.-, 2.3.1.0, 2.3.1.39), no gene assigned.
- H+ + Malonyl-[acyl-carrier protein] + Acetyl-CoA -> CO2 + Acetoacetyl-ACP + CoA in the cytosol. beta-ketoacyl-ACP synthase (2) (EC 2.3.1.180), no gene assigned.